Arachidonic acid metabolism in Saccharomyces cerevisiae S288C
Subsystem of The Consensus Genome-Scale Metabolic Model of Yeast (hongzhonglu/digital_cell_course), a genome-scale metabolic model of Saccharomyces cerevisiae S288C. It holds 6 reactions and 1 gene.

1. leukotriene A4 hydrolase (r_0703), EC 3.3.2.6
   H2O + leukotriene A4 ⇌ (5S,6S)-di-HETE  (cytoplasm)
   Genes: LAP2 [YNL045W]
   Evidence: PMID 11601994

2. leukotriene A4 hydrolase (r_0704), EC 3.3.2.6
   H2O + leukotriene A4 ⇌ (5S,6S)-di-HETE  (nucleus)
   Genes: LAP2 [YNL045W]
   Evidence: PMID 11601994

3. leukotriene A4 hydrolase (r_0705), EC 3.3.2.6
   H2O + leukotriene A4 ⇌ Delta(6)-trans,Delta(8)-cis-leukotriene B4  (cytoplasm)
   Genes: LAP2 [YNL045W]
   Evidence: PMID 11601994

4. leukotriene A4 hydrolase (r_0706), EC 3.3.2.6
   H2O + leukotriene A4 ⇌ Delta(6)-trans,Delta(8)-cis-leukotriene B4  (nucleus)
   Genes: LAP2 [YNL045W]
   Evidence: PMID 11601994

5. leukotriene A4 hydrolase (r_0707), EC 3.3.2.6
   H2O + leukotriene A4 ⇌ leukotriene B4  (cytoplasm)
   Genes: LAP2 [YNL045W]
   Evidence: PMID 11601994

6. leukotriene A4 hydrolase (r_0708), EC 3.3.2.6
   H2O + leukotriene A4 ⇌ leukotriene B4  (nucleus)
   Genes: LAP2 [YNL045W]
   Evidence: PMID 11601994